59310.49 (emmamglass/ProbioticsAndWomensHealth): Reactions with no subsystem
Organism: Streptococcus macedonicus
85 reactions and 108 genes.
Gene identifiers with a prefix, such as stb:SGPB_1183, appear to be sequence matches in KEGG and can belong to other species.

- 2-Dehydro-D-galactonate + NADP <=> NADPH + 2,5-diketo-D-gluconate + H+ in the cytosol. 2-dehydro-L-idonate:NADP+ 5-oxidoreductase (EC 1.1.1.274), encoded by stb:SGPB_1183 or stb:SGPB_0572 or stb:SGPB_0573 or sgg:SGGBAA2069_c08900.
- tRNA uridine + C15812 + ATP <=> tRNA containing s2U + AMP + C15811 + PPi in the cytosol. [enzyme]-S-sulfanylcysteine:tRNA-uridine sulfurtransferase(ATP-hydrolysing) (EC 2.8.1.4), encoded by stb:SGPB_1998.
- N-Acetyl-beta-D-glucosamine + ATP <=> 2-acetamido-2-deoxy-1-O-phosphonato-alpha-D-glucopyranose + ADP + H+ in the cytosol. ATP:N-acetyl-D-glucosamine 1-phosphotransferase (EC 2.7.1.162), encoded by cgrn:4412665_01849 or sgn:SGRA_0649.
- 2 GTP <=> cdiGMP + 2 PPi + 2 H+ in the cytosol. Pled (EC 2.7.7.65), encoded by mfz:AOB57_012800 or tjr:TherJR_1765 or wsu:WS0344 or mhor:MSHOH_2111 or asoc:CB4_03438 or mmaz:MmTuc01_3093 or kst:KSMBR1_1896.
- Adenosine 3-5-bisphosphate + H2O => Phosphate + AMP in the cytosol. 3'(2'),5'-BISPHOSPHATE-NUCLEOTIDASE-RXN (EC 3.1.3.7), encoded by dal:Dalk_2742 or ssg:Selsp_1150 or roc:HF520_08895 or kst:KSMBR1_2007 or stb:SGPB_0620.
- N-Acetylmuramoyl-Ala + H2O <=> N-Acetyl-D-muramoate + L-Alanine in the cytosol. N-Acetylmuramoyl-Ala amidohydrolase (EC 3.5.1.28), encoded by stc:str2006 or cdj:BFC22_03470 or ssa:SSA_0860 or sgt:SGGB_1514 or aoe:Clos_2439 or bhan:CGC63_04110 or ssr:SALIVB_1060 or srq:SR187_6300 or scg:SCI_1345 or sub:SUB0705 or roc:HF520_02550.
- 0.5 L-Alanine + 0.25 L-Arginine + 0.5 L-Asparagine + 0.5 L-Aspartate + 0.05 L-Cysteine + 0.25 L-Glutamine + 0.5 L-Glutamate + 0.5 Glycine + 0.05 L-Histidine + 0.5 L-Isoleucine + 0.5 L-Leucine + 0.5 L-Lysine + 0.25 L-Methionine + 0.5 L-Phenylalanine + 0.25 L-Proline + 0.5 L-Serine + 0.5 L-Threonine + 0.05 L-Tryptophan + 0.25 L-Tyrosine + 0.5 L-Valine + H2O + 20 ATP => Protein biosynthesis + 20 ADP + 20 Phosphate in the cytosol. Protein biosynthesis, no gene assigned.
- 0.4 Protein biosynthesis + 0.15 RNA transcription + 0.05 DNA replication + 0.05 Lipid + 0.2 Cofactor Pool + 20 H2O + 20 ATP => Biomass + 20 ADP + 20 Phosphate in the cytosol. Biomass Reaction, no gene assigned.
- cellobiose 6-phoshate + H2O <=> beta-D-Glucose + beta-D-Glucose 6-phosphate in the cytosol. 6-Phospho-Beta-D-Glucosyl-(1->4)-D-Glucose 6-Phosphoglucohydrolase (EC 3.2.1.86), encoded by stb:SGPB_1489 or stb:SGPB_1521 or stb:SGPB_0145 or stb:SGPB_1054 or stb:SGPB_1069 or sga:GALLO_1003 or stb:SGPB_1058 or absi:A9CBEGH2_20690 or stb:SGPB_1329 or stb:SGPB_0885.
- Adenylylselenate + ATP <=> 3'-Phosphoadenylylselenate + ADP + H+ in the cytosol. ATP:adenylylsulfate 3'-phosphotransferase (EC 2.7.1.25), encoded by brk:CWS35_01960 or bvl:BF3285c1_0489 or rpe:RPE_1761 or rpd:RPD_1153 or gur:Gura_3828 or fer:FNB15_04195.
- Purine + Ribose 1-phosphate => Nebularine + Phosphate in the cytosol. Purine-Nucleoside:Phosphate Ribosyltransferase (EC 2.4.2.1), encoded by stb:SGPB_0803 or sga:GALLO_0941 or apv:Apar_0977.
- NADH + H+ + Oxidized glutathione <=> NAD + 2 GSH in the cytosol. glutathione-disulfide reductase (EC 1.8.1.7), encoded by stb:SGPB_1011 or llm:llmg_2331.
- Starch <=> Dextrin in the cytosol. Alpha-Amylase, Amy3, Putative / 1,4-Alpha-D-Glucan Glucanohydrolase, Putative (EC 3.2.1.1), encoded by stb:SGPB_0905.
- dTDPglucose <=> dTDP-galactose in the cytosol. dTDPglucose 4-epimerase (EC 5.1.3.2), encoded by spik:EXU85_32630 or stb:SGPB_1052 or stb:SGPB_0187 or stb:SGPB_0601.
- 3 H2O + NADP + H2S <=> NADPH + 5 H+ + Sulfite in the cytosol. Hydrogen Sulfide Nadp Oxidoreductase, encoded by git:C6V83_07625.
- O-Acetyl-L-serine + H2S2O3 + trdrd <=> Acetate + H+ + Sulfite + L-Cysteine + trdox in the cytosol. O3-Acetyl-L-serine acetate-lyase (adding hydrogen sulfide) (EC 2.5.1.47, 2.5.1.49), encoded by mbry:B1812_01580 or stb:SGPB_0401.
- L-Cysteine + O-Succinyl-L-homoserine => Cystathionine + Succinate + H+ in the cytosol. O-Succinylhomoserine (Thiol)-Lyase (EC 2.5.1.48), encoded by stb:SGPB_1576.
- Glycodeoxycholate + H2O <=> Deoxycholate + Glycine in the cytosol. Glycodeoxycholate amidohydrolase (EC 3.5.1.24), encoded by cml:BN424_2909.
- Taurodeoxycholate + H2O <=> Taurine + Deoxycholate in the cytosol. Taurodeoxycholate amidohydrolase (EC 3.5.1.24), encoded by cml:BN424_2909.
- H2O + Melibiose <=> Galactose + ALPHA-D-GLUCOSE in the cytosol. Melibiose Galactohydrolase (Glc-A), encoded by stb:SGPB_0178 or flm:MY04_4445 or stb:SGPB_0154 or stb:SGPB_1494.
- L-2-Amino-4-(hydroxymethylphosphinyl)butanoate + Acetyl-CoA <=> N-Acetylphinothricin + CoA + H+ in the cytosol. acetyl-CoA:phosphinothricin N-acetyltransferase (EC 2.3.1.183), encoded by sxi:SXIM_43020.
- Cyanoglycoside + H2O <=> Cyanohydrin + D-Glucose in the cytosol. Cyanoglycoside glucohydrolase (EC 3.2.1.21), encoded by noa:BKM31_32915 or mfol:DXT68_14260.
- Monocarboxylic acid amide + H2O <=> Carboxylic acid + NH3 in the cytosol. Monocarboxylic acid amide amidohydrolase (EC 3.5.1.4), encoded by lagg:B0E33_10030 or fbt:D770_25305 or vei:Veis_0353.
- Base Q + tRNA guanine <=> tRNA queuine + Guanine in the cytosol. tRNA-guanine:queuine tRNA-ribosyltransferase (EC 2.4.2.29), encoded by sga:GALLO_2103 or psf:PSE_3210.
- D-Glucuronyl-N-acetyl-1,3-beta-D-galactosaminylproteoglycan + UDP-N-acetyl-D-galactosamine <=> N-Acetyl-beta-D-galactosaminyl-1,4-beta-D-glucuronyl-N-acetyl-1,3- beta-D-galactosaminylproteoglycan + UDP in the cytosol. Udp-N-Acetyl-D-Galactosamine:D-Glucuronyl-N-Acetyl-1,3-Beta-D-Galactosaminylproteoglycan Beta-1,4-N-Acetylgalactosaminyltransferase (EC 2.4.1.175), encoded by this:HZT40_01845.
- N-Acetyl-beta-D-galactosaminyl-(1->4)-beta-D- glucuronosylproteoglycan + UDPglucuronate <=> beta-D-Glucuronosyl-(1->3)-N-acetyl-beta-D-galactosaminyl-(1->4)- beta-D-glucuronosylproteoglycan + UDP in the cytosol. Alpha-D-Glucuronate:N-Acetyl-Beta-D-Galactosaminyl-(1->4)-Beta-D-Glucuronosyl-Proteoglycan 3-Beta-Glucuronosyltransferase (EC 2.4.1.226), encoded by this:HZT40_01845.
- H2O + ATP + Selenomethionine <=> Se-Adenosylselenomethionine + Phosphate + PPi + H+ in the cytosol. Atp:L-Selenomethione S-Adenosyltransferase (EC 2.5.1.6), encoded by stb:SGPB_0638.
- NADH + 2 H+ + Riboflavin <=> Reduced riboflavin + NAD in the cytosol. Reduced-Riboflavin:Nad+ Oxidoreductase (EC 1.5.1.30, 1.5.1.41), encoded by lga:LGAS_1750.
- NADH + FAD + H+ <=> FADH2 + NAD in the cytosol. Fadh2:Nad+ Oxidoreductase (EC 1.5.1.37), encoded by lga:LGAS_1750.
- Citrate <=> Isocitrate in the cytosol. Aconitate Hydratase, Glyoxysome (EC 4.2.1.3), encoded by stb:SGPB_0582.
- Pyruvate + 2-Hydroxyethyl-ThPP <=> TPP + (2S)-2-hydroxy-2-methyl-3-oxobutanoate in the cytosol. (S)-2-Acetolactate pyruvate-lyase (carboxylating) (EC 2.2.1.6), encoded by stb:SGPB_0708 or stb:SGPB_0257 or stb:SGPB_0258.
- 2-Oxobutyrate + 2-Hydroxyethyl-ThPP <=> TPP + 2-Aceto-2-hydroxybutanoate in the cytosol. (S)-2-Aceto-2-hydroxybutanoate pyruvate-lyase (carboxylating) (EC 2.2.1.6), encoded by stb:SGPB_0708 or stb:SGPB_0257 or stb:SGPB_0258.
- Pyruvate + 2-Hydroxyethyl-ThPP <=> TPP + ALCTT in the cytosol. 2-Acetolactate pyruvate-lyase (carboxylating) (EC 2.2.1.6), encoded by stb:SGPB_0708 or stb:SGPB_0257 or stb:SGPB_0258.
- Cobalt-precorrin 6B + 2 S-Adenosyl-L-methionine <=> Cobalt-precorrin 8 + CO2 + 2 S-Adenosyl-homocysteine + H+ in the cytosol. precorrin-6Y C5,15-methyltransferase (decarboxylating) (EC 2.1.1.132), encoded by mfs:MFS40622_0928 or mjh:JH146_1437.
- Vitamin K + NADH + H+ <=> Reduced Vitamin K + NAD in the cytosol. NADH:(quinone-acceptor) oxidoreductase (EC 1.6.5.2), encoded by erwi:GN242_10155 or stb:SGPB_1687 or bcz:BCE33L3128.
- N-Acyl-L-homoserine lactone + H2O <=> N-Acyl-L-homoserine + H+ in the cytosol. N-acyl-L-homoserine-lactone lactonohydrolase (EC 3.1.1.81), encoded by sgg:SGGBAA2069_c14410 or shi:Shel_18590.
- H+ + 5 PRPP + 3 Quinolinate => 13 CO + 6 PPi + 3 Nicotinate ribonucleotide in the cytosol. Nicotinate Nucleotide Pyrophosphate Phosphoribosyltransferase Carboxylating, encoded by stb:SGPB_1767.
- (2Z,6Z,10Z,14Z,18Z,22Z,26Z,30Z,34E,38E)-3,7,11,15,19,23,27,31,35,39,43-undecamethyltetratetraconta-2,6,10,14,18,22,26,30,34,38,42-undecaen-1-yl phosphate + UDP-glucose <=> alpha-D-Glucopyranosyl-diphospho-ditrans,octacis-undecaprenol + UMP in the cytosol. UDP-glucose:ditrans,octacis-undecaprenyl-phosphate glucose phosphotransferase (EC 2.7.8.31), encoded by ote:Oter_3240.
- NAD + 4-(Phosphonooxy)-threonine => NADH + CO2 + 3-Amino-2-oxopropyl phosphate in the cytosol. 4-(phosphonooxy)threonine:NAD oxidoreductase (EC 1.1.1.262), encoded by rhj:HZY79_12550.
- NAD + Dihydrolipoamide <=> NADH + H+ + Lipoamide in the cytosol. Dihydrolipoamide Dehydrogenase (EC 1.8.1.4), encoded by pah:Poras_1362 or stb:SGPB_0744.
- Lipoamide + H+ + 3-Methyl-2-oxobutanoate => S-(2-Methylpropionyl)-dihydrolipoamide + CO2 in the cytosol. 3-Methyl-2-Oxobutanoate:Lipoamide Oxidoreductase(Decarboxylating And Acceptor-2-Methylpropanoylating) (EC 1.2.4.4), encoded by sta:STHERM_c19760.
- 2-Oxo-3-methylvalerate + H+ + Lipoamide <=> S-(2-Methylbutanoyl)-dihydrolipoamide + CO2 in the cytosol. 2-oxoisovalerate dehydrogenase, putative / 3-methyl-2-oxobutanoate dehydrogenase, putative / branched-chain alpha-keto acid dehydrogenase E1 alpha subunit, putative (EC 1.2.4.4), encoded by sta:STHERM_c19760.
- Pyruvate + H+ + Lipoamide => CO2 + S-Acetyldihydrolipoamide in the cytosol. PYRUVATEDECARB-RXN (EC 1.2.4.1), encoded by stb:SGPB_0741 or sgt:SGGB_0853.
- H2O + 1,3-Bisphospho-D-glycerate => Phosphate + H+ + 3-Phosphoglycerate in the cytosol. Acylphosphatase (EC 3.6.1.7), encoded by stb:SGPB_1630.
- 5beta-Cholestane-3alpha,7alpha,26-triol + NAD <=> 3alpha,7alpha-Dihydroxy-5beta-cholestan-26-al + NADH + H+ in the cytosol. rxn03282 (EC 1.1.1.1), encoded by lpb:SH83_00360 or bans:BAPAT_3413 or lpj:JDM1_0090.
- tRNA with a 3' cytidine + CTP <=> tRNA with a 3' CC + PPi + H+ in the cytosol. CTP:tRNA cytidylyltransferase (EC 2.7.7.72), encoded by stb:SGPB_1207 or trq:TRQ2_0213.
- tRNA with a 3' CC + ATP <=> tRNA with a 3' CCA end + PPi + H+ in the cytosol. ATP:tRNA adenylyltransferase (EC 2.7.7.72), encoded by stb:SGPB_1207 or trq:TRQ2_0213.
- H2O + 2 NAD + L-Histidinol <=> 2 NADH + 3 H+ + L-Histidine in the cytosol. Histidinol dehydrogenase (EC 1.1.1.23), encoded by stb:SGPB_1370.
- Aldoxime <=> R-CN + H2O in the cytosol. Acetaldehyde oxime hydro-lyase (EC 4.99.1.5), encoded by noh:G5V57_16060.
- 1,2-Diacyl-3-O-(alpha-D-glucopyranosyl)-sn-glycerol + UDP-glucose <=> Glcalpha1->2Glcalpha1->3acyl2Gro + UDP in the cytosol. Udp-Glucose:1,2-Diacyl-3-O-(Alpha-D-Glucopyranosyl)-Sn-Glycerol (1->2) Glucosyltransferase (EC 2.4.1.208), encoded by stb:SGPB_1464.
- ATP + D-Fructose <=> ADP + H+ + D-fructose-6-phosphate in the cytosol. Fructokinase (EC 2.7.1.1, 2.7.1.4), encoded by stb:SGPB_1519.
- H2O [extracellular] + 3 Na+ [extracellular] + ATP [cytosol] + 2 K+ [extracellular] <=> 2 K+ [cytosol] + 3 Na+ [cytosol] + ADP [cytosol] + Phosphate [cytosol] + H+ [cytosol]. Sodium Pump (EC 3.6.3.9, 7.2.2.l), no gene assigned.
- 1,2-Diacyl-sn-glycerol ditetradecanoyl + ATP <=> 1,2-ditetradecanoyl-sn-glycerol 3-phosphate + ADP in the cytosol. diacylglycerol kinase (n-C14:0) (EC 2.7.1.107), no gene assigned.
- CTP + 1,2-ditetradecanoyl-sn-glycerol 3-phosphate <=> CDP-1,2-ditetradecanoylglycerol + PPi + H+ in the cytosol. CDP-diacylglycerol synthetase (n-C14:0) (EC 2.7.7.41), no gene assigned.
- Glycerol-3-phosphate + CDP-1,2-ditetradecanoylglycerol <=> Phosphatidylglycerophosphate ditetradecanoyl + CMP in the cytosol. Phosphatidylglycerol synthase (n-C14:0) (EC 2.7.8.5), no gene assigned.
- 0.005 Diglucosyl-1,2 dimyristoylglycerol + 0.005 Phosphatidylglycerophosphate ditetradecanoyl + 0.005 Phosphatidylglycerophosphate dihexadecanoyl + 0.005 Phosphatidylglycerol dioctadecanoyl + 0.005 Diglucosyl-1,2 dipalmitoylglycerol + 0.005 Monoglucosyl-1,2 dipalmitoylglycerol + 0.005 Monoglucosyl-1,2 dimyristoylglycerol => Lipid in the cytosol. Lipid composition, no gene assigned.
- 1-tetradecanoyl-sn-glycerol 3-phosphate + H+ + Myristoyl-ACP <=> 1,2-ditetradecanoyl-sn-glycerol 3-phosphate + ACP in the cytosol. 1-tetradecanoyl-sn-glycerol 3-phosphate O-acyltransferase (n-C14:0) (EC 2.3.1.51), no gene assigned.
- Glycerol-3-phosphate + Myristoyl-ACP <=> 1-tetradecanoyl-sn-glycerol 3-phosphate + ACP in the cytosol. glycerol-3-phosphate acyltransferase (C14:0) (EC 2.3.1.15), no gene assigned.
- 5 NADH + PPi + AMP + 6 Acetyl-CoA + 6 H+ + 5 FADH2 => 5 H2O + ATP + 5 NAD + 6 CoA + 5 FAD + ddca in the cytosol. Fatty acid oxidation (Dodecanoate, Lauric Acid, C12:0), no gene assigned.
- ProtoporphyrinogenIX <=> Protoporphyrin + 6 H+ in the cytosol. protoporphyrinogen oxidase anaerobic, no gene assigned.
- 3 O2 + 6 H+ + ProtoporphyrinogenIX <=> 6 H2O + Protoporphyrin in the cytosol. Protoporphyrinogen oxidase (EC 1.3.3.4), no gene assigned.
- 1,2-Diacyl-sn-glycerol dihexadecanoyl + ATP <=> ADP + 1,2-dihexadecanoyl-sn-glycerol 3-phosphate in the cytosol. diacylglycerol kinase (n-C16:0) (EC 2.7.1.107), no gene assigned.
- 1,2-dihexadecanoyl-sn-glycerol 3-phosphate + H2O <=> 2-hexadecanoyl-sn-glycerol 3-phosphate + H+ + Palmitate in the cytosol. Phospholipase A1 (phosphatidate, n-C16:0) (periplasm) (EC 3.1.1.32), no gene assigned.
- H2O + 2-hexadecanoyl-sn-glycerol 3-phosphate <=> 2 H+ + Glycerol-3-phosphate + Palmitate in the cytosol. Lysophospholipase L2 (2-acylglycerophosphotidate, n-C16:0) (EC 3.1.1.5), no gene assigned.
- Glycerol-3-phosphate + CDP-1,2-dihexadecanoylglycerol <=> Phosphatidylglycerophosphate dihexadecanoyl + CMP in the cytosol. Phosphatidylglycerol synthase (n-C16:0) (EC 2.7.8.5), no gene assigned.
- H2O + 2-octadecanoyl-sn-glycerol 3-phosphate <=> 2 H+ + Glycerol-3-phosphate + ocdca in the cytosol. Lysophospholipase L2 (2-acylglycerophosphotidate, n-C18:0) (EC 3.1.1.5), no gene assigned.
- 1,2-dioctadecanoyl-sn-glycerol 3-phosphate + H2O <=> ocdca + 2-octadecanoyl-sn-glycerol 3-phosphate + H+ in the cytosol. Phospholipase A1 (phosphatidate, n-C18:0) (periplasm) (EC 3.1.1.32), no gene assigned.
- CTP + 1,2-dihexadecanoyl-sn-glycerol 3-phosphate <=> CDP-1,2-dihexadecanoylglycerol + PPi + H+ in the cytosol. CDP-diacylglycerol synthetase (n-C16:0) (EC 2.7.7.41), no gene assigned.
- 0.005 Mg + 0.005 Fe2+ + 0.005 BIOT + 0.005 PAN + 0.005 Pyridoxol + 0.005 Folate + 0.005 Nicotinamide + 0.005 ABEE + 0.005 Riboflavin + 0.005 Thiamin + 0.005 Co2+ + 0.005 Mn2+ + 0.005 Na+ + 0.005 Ca2+ + 0.005 K+ + 0.005 Cl- + 0.005 Acetyl-CoA + 0.0005 CoA + 0.0005 FAD + 0.005 NAD + 0.005 NADH + 0.005 NADP + 0.005 NADPH + 0.005 ATP + 0.005 ADP + 0.5 Phosphate + 0.005 PPi + 0.005 GTP + 0.005 GDP => Cofactor Pool in the cytosol. Cofactor Pool, no gene assigned.
- UDP-glucose + 1,2-Diacyl-sn-glycerol ditetradecanoyl <=> Monoglucosyl-1,2 dimyristoylglycerol + UDP in the cytosol. myristoyl-UDP-glucosyltransferase (monoglucosyl), no gene assigned.
- UDP-glucose + Monoglucosyl-1,2 dimyristoylglycerol <=> UDP + Diglucosyl-1,2 dimyristoylglycerol in the cytosol. myristoyl-UDP-glucosyltransferase (diglucosyl), no gene assigned.
- 0.5 CTP + 0.5 UTP + 2 ATP + 0.5 GTP + H2O => RNA transcription + 2 ADP + 2 Phosphate + PPi in the cytosol. RNA transcription, no gene assigned.
- H2O + 5-Methyltetrahydrofolate => 4 H+ + 10-Formyltetrahydrofolate in the cytosol. Methenyltetrahydrofolate cyclohydrolase (EC 3.5.4.9), no gene assigned.
- UDP-glucose + 1,2-Diacyl-sn-glycerol dihexadecanoyl <=> UDP + Monoglucosyl-1,2 dipalmitoylglycerol in the cytosol. palmitoyl-UDP-glucosyltransferase (monoglucosyl), no gene assigned.
- Monoglucosyl-1,2 dipalmitoylglycerol + UDP-glucose <=> Diglucosyl-1,2 dipalmitoylglycerol + UDP in the cytosol. palmitoyl-UDP-glucosyltransferase (diglucosyl), no gene assigned.
- 3 H2O + 3 NADPH + Selenide <=> 3 NADP + 10 H+ + Selenite in the cytosol. Hydrogen selenide:NADP+ oxidoreductase (EC 1.8.1.2), no gene assigned.
- dATP + 0.5 dCTP + TTP + 0.5 dGTP + 4 ATP + H2O => DNA replication + 4 ADP + 4 Phosphate + PPi in the cytosol. DNA replication, no gene assigned.
- 3 Reduced-flavodoxins + 4 O2 + 2 L-Arginine + 4 H+ <=> 3 Oxidized-flavodoxins + 4 H2O + 2 Citrulline + 2 NO in the cytosol. rxn40643_c (EC 1.14.14.47), no gene assigned.
- 40 H2O + 40 ATP + N2 + 12 Reduced-ferredoxins <=> 40 ADP + 40 Phosphate + 2 NH3 + 26 H+ + 3 H2 + 12 Oxidized-ferredoxins in the cytosol. rxn41598_c (EC 1.18.6.2), no gene assigned.
- Carboxybiotin-carboxyl-carrier protein + Acetyl-CoA <=> Holo-[carboxylase] + Malonyl-CoA in the cytosol. Acetyl-Coa Carboxylase (Biotin-Dependent) (EC 6.4.1.2), encoded by stb:SGPB_0297 or stb:SGPB_0298.
- 16 NADPH + Acetyl-CoA + 23 H+ + 8 Malonyl-CoA => 7 H2O + 16 NADP + 9 CoA + 8 CO2 + ocdca in the cytosol. B-Ketoacyl Synthetase (Octadecanoate), no gene assigned.
- 14 NADPH + Acetyl-CoA + 20 H+ + 7 Malonyl-CoA => 6 H2O + 14 NADP + 8 CoA + 7 CO2 + Palmitate in the cytosol. B-Ketoacyl Synthetase (Palmitate, N-C16:0), no gene assigned.
- ATP + H2CO3 + Holo-[carboxylase] <=> ADP + Phosphate + H+ + Carboxybiotin-carboxyl-carrier protein in the cytosol. biotin carboxylase (EC 6.3.4.14), encoded by stb:SGPB_0296.
- cardiolipin tetraoctadecanoyl + H2O <=> Phosphatidylglycerol dioctadecanoyl + 1,2-dioctadecanoyl-sn-glycerol 3-phosphate in the cytosol. cardiolipin hydrolase (periplasm, n-C18:0), no gene assigned.
- 2 Phosphatidylglycerol dioctadecanoyl <=> Glycerol + cardiolipin tetraoctadecanoyl in the cytosol. cardiolipin synthase (periplasmic, n-C18:0), no gene assigned.

Genes: stb:SGPB_1183, stb:SGPB_0572, stb:SGPB_0573, sgg:SGGBAA2069_c08900, stb:SGPB_1998, cgrn:4412665_01849, sgn:SGRA_0649, mfz:AOB57_012800, tjr:TherJR_1765, wsu:WS0344, mhor:MSHOH_2111, asoc:CB4_03438, mmaz:MmTuc01_3093, kst:KSMBR1_1896, dal:Dalk_2742, ssg:Selsp_1150, roc:HF520_08895, kst:KSMBR1_2007, stb:SGPB_0620, stc:str2006, cdj:BFC22_03470, ssa:SSA_0860, sgt:SGGB_1514, aoe:Clos_2439, bhan:CGC63_04110, ssr:SALIVB_1060, srq:SR187_6300, scg:SCI_1345, sub:SUB0705, roc:HF520_02550, stb:SGPB_1489, stb:SGPB_1521, stb:SGPB_0145, stb:SGPB_1054, stb:SGPB_1069, sga:GALLO_1003, stb:SGPB_1058, absi:A9CBEGH2_20690, stb:SGPB_1329, stb:SGPB_0885, brk:CWS35_01960, bvl:BF3285c1_0489, rpe:RPE_1761, rpd:RPD_1153, gur:Gura_3828, fer:FNB15_04195, stb:SGPB_0803, sga:GALLO_0941, apv:Apar_0977, stb:SGPB_0297, stb:SGPB_0298, stb:SGPB_1011, llm:llmg_2331, stb:SGPB_0905, spik:EXU85_32630, stb:SGPB_1052, stb:SGPB_0187, stb:SGPB_0601, git:C6V83_07625, cml:BN424_2909, stb:SGPB_0178, flm:MY04_4445, stb:SGPB_0154, stb:SGPB_1494, mbry:B1812_01580, stb:SGPB_0401, sxi:SXIM_43020, stb:SGPB_0296, noa:BKM31_32915, mfol:DXT68_14260, lagg:B0E33_10030, fbt:D770_25305, vei:Veis_0353, sga:GALLO_2103, psf:PSE_3210, this:HZT40_01845, stb:SGPB_0638, sta:STHERM_c19760, lga:LGAS_1750, stb:SGPB_0582, stb:SGPB_0741, sgt:SGGB_0853, stb:SGPB_0708, stb:SGPB_0257, stb:SGPB_0258, mfs:MFS40622_0928, mjh:JH146_1437, erwi:GN242_10155, stb:SGPB_1687, bcz:BCE33L3128, sgg:SGGBAA2069_c14410, shi:Shel_18590, stb:SGPB_1767, ote:Oter_3240, rhj:HZY79_12550, pah:Poras_1362, stb:SGPB_0744, stb:SGPB_1630, lpb:SH83_00360, bans:BAPAT_3413, lpj:JDM1_0090, stb:SGPB_1576, stb:SGPB_1207, trq:TRQ2_0213, stb:SGPB_1370, noh:G5V57_16060, stb:SGPB_1464, stb:SGPB_1519